Paracoccus_denitrificans_strain_DSM_413_SEED_model (Riemer1818/cattlelyst_models_2021): Glyoxylate and dicarboxylate metabolism
Organism: Paracoccus denitrificans
17 reactions and 37 genes.
The model file names no subsystems; reactions are grouped by the subsystem or pathway that their identifiers have in BiGG, VMH, KEGG or MetaCyc, so a group may be only a fragment of its pathway.

1. (3R)-3-Hydroxybutanoyl-CoA hydro-lyase, EC 4.2.1.55
   (R)-3-Hydroxybutanoyl-CoA ⇌ H2O + Crotonyl-CoA  (cytosol_0)
   Genes: fig|266.10.peg.2865

2. N,N-Dimethylformamide amidohydrolase, EC 3.5.1.56
   H2O + DMF ⇌ Formate + (CH3)2NH  (cytosol_0)
   Genes: fig|266.10.peg.3416 or fig|266.10.peg.298

3. Formate:NAD+ oxidoreductase, EC 1.17.1.9, 1.2.1.2
   NAD + Formate → NADH + CO2  (cytosol_0)
   Genes: fig|266.10.peg.2085 or (fig|266.10.peg.2593 or fig|266.10.peg.2594) or fig|266.10.peg.2591 or fig|266.10.peg.2592 or fig|266.10.peg.350

4. Glycerate NAD plus oxidoreductase, EC 1.1.1.60
   NAD + Glycerate ⇌ NADH + H+ + Tartronate semialdehyde  (cytosol_0)
   Genes: fig|266.10.peg.2078 or fig|266.10.peg.2078

5. hydroxypyruvate aldose ketose isomerase, EC 5.3.1.22
   Hydroxypyruvate ⇌ Tartronate semialdehyde  (cytosol_0)
   Genes: fig|266.10.peg.3389 or fig|266.10.peg.1970

6. Glycerate NADP plus oxidoreductase, EC 1.1.1.60
   NADP + Glycerate ⇌ NADPH + H+ + Tartronate semialdehyde  (cytosol_0)
   Genes: fig|266.10.peg.2078 or fig|266.10.peg.2078

7. isocitrate glyoxylate lyase succinate forming, EC 4.1.3.1
   Isocitrate ⇌ Succinate + Glyoxalate  (cytosol_0)
   Genes: fig|266.10.peg.1877

8. Glycolate:NADP+ oxidoreductase, EC 1.1.1.26, 1.1.1.79
   NADP + Glycolate ⇌ NADPH + Glyoxalate + H+  (cytosol_0)
   Genes: fig|266.10.peg.1404 and fig|266.10.peg.1404

9. Glycolate:NAD+ oxidoreductase, EC 1.1.1.26, 1.1.1.29, 1.1.99.14
   NAD + Glycolate ⇌ NADH + Glyoxalate + H+  (cytosol_0)
   Genes: (fig|266.10.peg.1404 and fig|266.10.peg.1404) or fig|266.10.peg.1404

10. 4 hydroxy 2 oxoglutarate glyoxylate lyase pyruvate forming, EC 4.1.3.16, 4.1.3.42
   4-Hydroxy-2-oxoglutarate ⇌ Pyruvate + Glyoxalate  (cytosol_0)
   Genes: (fig|266.10.peg.3096 and fig|266.10.peg.3096) or fig|266.10.peg.3096

11. rxn03440, EC 4.2.1.148
   L-erythro-3-Methylmalyl-CoA ⇌ H2O + Mesaconyl-CoA  (cytosol_0)
   Genes: fig|266.10.peg.2053 or fig|266.10.peg.657 or fig|266.10.peg.255 or fig|266.10.peg.3361 or fig|266.10.peg.3257 or fig|266.10.peg.2924 or fig|266.10.peg.2321

12. Oxalate:CoA ligase (AMP-forming), EC 6.2.1.8
   ATP + CoA + Oxalate ⇌ PPi + AMP + Oxalyl-CoA  (cytosol_0)
   Genes: fig|266.10.peg.3208

13. 10-Formyltetrahydrofolate amidohydrolase, EC 3.5.1.10
   H2O + 10-Formyltetrahydrofolate → Formate + H+ + Tetrahydrofolate  (cytosol_0)
   Genes: fig|266.10.peg.103 or fig|266.10.peg.3274 or fig|266.10.peg.2265 or fig|266.10.peg.4616

14. glycine synthase, EC 1.4.4.2, 1.8.1.4, 2.1.2.10
   NAD + Glycine + Tetrahydrofolate ⇌ NADH + CO2 + NH3 + 5-10-Methylenetetrahydrofolate  (cytosol_0)
   Genes: fig|266.10.peg.1998

15. 2-Phosphoglycolate phosphohydrolase, EC 3.1.3.18
   H2O + 2-Phosphoglycolate → Phosphate + Glycolate  (cytosol_0)
   Genes: fig|266.10.peg.2102 or fig|266.10.peg.4163

16. Glycolate oxygen 2 oxidoreductase, EC 1.1.3.15
   O2 + Glycolate → H2O2 + Glyoxalate  (cytosol_0)
   Genes: unknown gene and fig|266.10.peg.3552

17. hydroxypyruvate carboxy lyase glycolaldehyde forming, EC 4.1.1.40
   H+ + Hydroxypyruvate ⇌ CO2 + Glycolaldehyde  (cytosol_0)
   Genes: fig|266.10.peg.3255 or fig|266.10.peg.4897 or fig|266.10.peg.5013 or fig|266.10.peg.443 or fig|266.10.peg.4899 or fig|266.10.peg.5012